MetaCyc:L-tyrosine biosynthesis II in an organism or community that the file does not name
Subsystem of Model Exported from COBRA Toolbox (emilpaulitz/PCM), a genome-scale metabolic model of an organism or community that the file does not name. It holds 7 reactions and 4 genes.

- NADP+ + Arogenate + 0.111778 prot_G00240 -> NADPH + L-Tyrosine + CO2, carbon dioxide in the chloroplast. L-arogenate:NADP+ oxidoreductase (EC 1.3.1.78), encoded by ATN13_1G24570.
- Chorismate + 2.43541e-05 prot_G00840 -> Prephenate in the chloroplast. Chorismate pyruvatemutase (EC 5.4.99.5), encoded by ATN13_3G38100.
- Prephenate + 9.46846e-05 prot_G00840 -> Chorismate in the chloroplast. Chorismate pyruvatemutase (reversible) (EC 5.4.99.5), encoded by ATN13_3G38100.
- Aspartate + Prephenate + 0.217949 prot_Q9SIE1 -> Oxaloacetate + Arogenate in the chloroplast. L-arogenate:2-oxoglutarate aminotransferase (reversible) (EC 2.6.1.57, 2.6.1.78), encoded by At2g22250. Imported from aragem model, gpr from Uniprot
- Oxaloacetate + Arogenate + 0.0283333 prot_Q9SIE1 -> Aspartate + Prephenate in the chloroplast. L-arogenate:2-oxoglutarate aminotransferase (EC 2.6.1.57, 2.6.1.78), encoded by At2g22250. Imported from aragem model, gpr from Uniprot
- Glutamate + Prephenate + 0.196801 prot_G00455 -> alpha-Ketoglutarate, 2-Oxoglutarate + Arogenate in the chloroplast. L-arogenate:2-oxoglutarate aminotransferase (reversible) (EC 2.6.1.79), encoded by ATN13_2G22030.
- alpha-Ketoglutarate, 2-Oxoglutarate + Arogenate + 0.0590403 prot_G00455 -> Glutamate + Prephenate in the chloroplast. L-arogenate:2-oxoglutarate aminotransferase (EC 2.6.1.79), encoded by ATN13_2G22030.

Genes: ATN13_1G24570, ATN13_3G38100, At2g22250, ATN13_2G22030